Cardiolipin Biosynthesis CL(a-13:0/i-12:0/i-17:0/i-17:0)[rac] (SMP0430841)

Organism: Mus musculus
Category: Metabolite Pathway / Metabolic

Description
Cardiolipin (CL) is an important component of the inner mitochondrial membrane where it constitutes about 20% of the total lipid composition. It is essential for the optimal function of numerous enzymes that are involved in mitochondrial energy metabolism (Wikipedia). Cardiolipin biosynthesis occurs mainly in the mitochondria, but there also exists an alternative synthesis route for CDP-diacylglycerol that takes place in the endoplasmic reticulum. This second route may supplement this pathway. All membrane-localized enzymes are coloured dark green in the image. First, dihydroxyacetone phosphate (or glycerone phosphate) from glycolysis is used by the cytosolic enzyme glycerol-3-phosphate dehydrogenase [NAD(+)] to synthesize sn-glycerol 3-phosphate. Second, the mitochondrial outer membrane enzyme glycerol-3-phosphate acyltransferase esterifies an acyl-group to the sn-1 position of sn-glycerol 3-phosphate to form 1-acyl-sn-glycerol 3-phosphate (lysophosphatidic acid or LPA). Third, the enzyme 1-acyl-sn-glycerol-3-phosphate acyltransferase converts LPA into phosphatidic acid (PA or 1,2-diacyl-sn-glycerol 3-phosphate) by esterifying an acyl-group to the sn-2 position of the glycerol backbone. PA is then transferred to the inner mitochondrial membrane to continue cardiolipin synthesis. Fourth, magnesium-dependent phosphatidate cytidylyltransferase catalyzes the conversion of PA into CDP-diacylglycerol. Fifth, CDP-diacylglycerol--glycerol-3-phosphate 3-phosphatidyltransferase synthesizes phosphatidylglycerophosphate (PGP). Sixth, phosphatidylglycerophosphatase and protein-tyrosine phosphatase dephosphorylates PGP to form phosphatidylglycerol (PG). Last, cardiolipin synthase catalyzes the synthesis of cardiolipin by transferring a phosphatidyl group from a second CDP-diacylglycerol to PG. It requires a divalent metal cation cofactor.

Proteins
Glycerol-3-phosphate dehydrogenase [NAD(+)], cytoplasmic (Gpd1, P13707); Glycerol-3-phosphate dehydrogenase [NAD(+)], cytoplasmic (Gpd1, Q5DTS5); 1-Acyl-sn-glycerol-3-phosphate acyltransferase epsilon (Agpat5, Q9D1E8); 1-acyl-sn-glycerol-3-phosphate acyltransferase epsilon (Agpat5, Q8CGN6); Phosphatidate cytidylyltransferase 2 (Cds2, Q99L43); Phosphatidate cytidylyltransferase 2 (Cds2, Q6NSU1); CDP-diacylglycerol--glycerol-3-phosphate 3-phosphatidyltransferase, mitochondrial (Pgs1, Q8BHF7); CDP-diacylglycerol--glycerol-3-phosphate 3-phosphatidyltransferase, mitochondrial (Pgs1, Q8R4R7); Phosphatidylglycerophosphatase and protein-tyrosine phosphatase 1 (Ptpmt1, Q66GT5); Phosphatidylglycerophosphatase and protein-tyrosine phosphatase 1 (Ptpmt1, Q9D622); Glycerol-3-phosphate acyltransferase; Cardiolipin synthase

Genes in the diagram
Gpam, Crls1

Metabolites
Anteisotridecanoyl-CoA; CDP-DG(a-13:0/i-12:0); CDP-DG(i-17:0/i-17:0); Coenzyme A; Cytidine monophosphate; Cytidine triphosphate; Dihydroxyacetone phosphate; Glycerol 3-phosphate; Hydrogen Ion; Isododecanoyl-CoA; LysoPA(a-13:0/0:0); NAD; NADH; PA(a-13:0/i-12:0); PG(16:0/16:0); PGP(a-13:0/i-12:0); Phosphate; Pyrophosphate; Water

Reactions among these elements
1. Dihydroxyacetone phosphate + NADH => Glycerol 3-phosphate + NAD; catalyst: Glycerol-3-phosphate dehydrogenase [NAD(+)], cytoplasmic (Gpd1)
2. Anteisotridecanoyl-CoA + Glycerol 3-phosphate => Coenzyme A + LysoPA(a-13:0/0:0); catalyst: Glycerol-3-phosphate acyltransferase
3. LysoPA(a-13:0/0:0) + Isododecanoyl-CoA => PA(a-13:0/i-12:0) + Coenzyme A; catalyst: 1-Acyl-sn-glycerol-3-phosphate acyltransferase epsilon
4. Cytidine triphosphate + PA(a-13:0/i-12:0) => Pyrophosphate + CDP-DG(a-13:0/i-12:0); catalyst: Phosphatidate cytidylyltransferase 2
5. CDP-DG(a-13:0/i-12:0) + Glycerol 3-phosphate => PGP(a-13:0/i-12:0) + Cytidine monophosphate; catalyst: CDP-diacylglycerol--glycerol-3-phosphate 3-phosphatidyltransferase, mitochondrial

References
PMID 3027100, PMID 3755721, PMID 3015943, PMID 1721057, PMID 16682971, PMID 16141072